Lactobacillus salivarius strain An63 (Tjmoutinho/Lactobacillus): Taurine and hypotaurine metabolism
Organism: Ligilactobacillus salivarius
3 reactions and 5 genes.
The model file names no subsystems; reactions are grouped by the subsystem or pathway that their identifiers have in BiGG, VMH, KEGG or MetaCyc, so a group may be only a fragment of its pathway.

- ATP + Acetate <-> ADP + Acetylphosphate in the cytosol. ATP:acetate phosphotransferase (EC 2.7.2.1, 2.7.2.15), encoded by 1624__SBML_DOTLSBML_DOT__peg_._1039 or 1624__SBML_DOTLSBML_DOT__peg_._1523.
- Phosphate + Acetyl-CoA <-> CoA + Acetylphosphate in the cytosol. acetyl-CoA:phosphate acetyltransferase (EC 2.3.1.8), encoded by 1624__SBML_DOTLSBML_DOT__peg_._770.
- L-Arginine + Taurine <-> Ornithine + Taurocyamine in the cytosol. L-arginine:taurine amidinotransferase (EC 2.1.4.1), encoded by 1624__SBML_DOTLSBML_DOT__peg_._1072 or 1624__SBML_DOTLSBML_DOT__peg_._266.